A KEGG organism pathway
Organism: Leminorella grimontii (Prokaryotes > Bacteria > Enterobacteria > Leminorella)
Derived from the reference map by orthology, which does not show that the pathway is active here.
Only part of this genome's gene assignments is listed here.

[Reaction sequence 1 (genes listed for only part of it)]
Step 1: Acetyl-[acyl-carrier protein] + Malonyl-[acyl-carrier protein] => Acetoacetyl-[acp]. Reaction R04355.
Step 2: Acetoacetyl-[acp] => (3R)-3-Hydroxybutanoyl-[acyl-carrier protein]. Reaction R04533.
Step 3: (3R)-3-Hydroxybutanoyl-[acyl-carrier protein] => But-2-enoyl-[acyl-carrier protein]. (3R)-3-Hydroxybutanoyl-[acyl-carrier protein] <=> But-2-enoyl-[acyl-carrier protein] + H2O (R04428, EC 4.2.1.59). Catalysed by 3-hydroxyacyl-[acyl-carrier protein] dehydratase / trans-2-decenoyl-[acyl-carrier protein] isomerase: fabA (V8L73_08035); 3-hydroxyacyl-[acyl-carrier-protein] dehydratase: fabZ (V8L73_03855).
Step 4: But-2-enoyl-[acyl-carrier protein] => Butyryl-[acp]. Butyryl-[acp] + NAD+ <=> But-2-enoyl-[acyl-carrier protein] + NADH + H+ (R04429, EC 1.3.1.9). Catalysed by enoyl-[acyl-carrier protein] reductase I: fabI (V8L73_09280). Alternatively: Butyryl-[acp] + NADP+ <=> But-2-enoyl-[acyl-carrier protein] + NADPH + H+ (R04430, EC 1.3.1.10). Catalysed by enoyl-[acyl-carrier protein] reductase I: fabI.
Step 5: Butyryl-[acp] + Malonyl-[acyl-carrier protein] => 3-Oxohexanoyl-[acp]. Reaction R04952.
Step 6: 3-Oxohexanoyl-[acp] => (3R)-3-Hydroxyhexanoyl-[acyl-carrier protein]. Reaction R04953.
Step 7: (3R)-3-Hydroxyhexanoyl-[acyl-carrier protein] => trans-Hex-2-enoyl-[acp]. (3R)-3-Hydroxyhexanoyl-[acyl-carrier protein] <=> trans-Hex-2-enoyl-[acp] + H2O (R04954, EC 4.2.1.59). Catalysed by 3-hydroxyacyl-[acyl-carrier protein] dehydratase / trans-2-decenoyl-[acyl-carrier protein] isomerase: fabA; 3-hydroxyacyl-[acyl-carrier-protein] dehydratase: fabZ.
Step 8: trans-Hex-2-enoyl-[acp] => Hexanoyl-[acp]. Hexanoyl-[acp] + NAD+ <=> trans-Hex-2-enoyl-[acp] + NADH + H+ (R04955, EC 1.3.1.9). Catalysed by enoyl-[acyl-carrier protein] reductase I: fabI. Alternatively: Hexanoyl-[acp] + NADP+ <=> trans-Hex-2-enoyl-[acp] + NADPH + H+ (R04956, EC 1.3.1.10). Catalysed by enoyl-[acyl-carrier protein] reductase I: fabI.
Step 9: Hexanoyl-[acp] + Malonyl-[acyl-carrier protein] => 3-Oxooctanoyl-[acp]. Reaction R04957.
Step 10: 3-Oxooctanoyl-[acp] => (3R)-3-Hydroxyoctanoyl-[acyl-carrier protein]. Reaction R04536.
Step 11: (3R)-3-Hydroxyoctanoyl-[acyl-carrier protein] => trans-Oct-2-enoyl-[acp]. (3R)-3-Hydroxyoctanoyl-[acyl-carrier protein] <=> trans-Oct-2-enoyl-[acp] + H2O (R04537, EC 4.2.1.59). Catalysed by 3-hydroxyacyl-[acyl-carrier protein] dehydratase / trans-2-decenoyl-[acyl-carrier protein] isomerase: fabA; 3-hydroxyacyl-[acyl-carrier-protein] dehydratase: fabZ.
Step 12: trans-Oct-2-enoyl-[acp] => Octanoyl-[acp]. Octanoyl-[acp] + NAD+ <=> trans-Oct-2-enoyl-[acp] + NADH + H+ (R04958, EC 1.3.1.9). Catalysed by enoyl-[acyl-carrier protein] reductase I: fabI. Alternatively: Octanoyl-[acp] + NADP+ <=> trans-Oct-2-enoyl-[acp] + NADPH + H+ (R04959, EC 1.3.1.10). Catalysed by enoyl-[acyl-carrier protein] reductase I: fabI.
Step 13: Octanoyl-[acp] + Malonyl-[acyl-carrier protein] => 3-Oxodecanoyl-[acp]. Reaction R04960.
Step 14: 3-Oxodecanoyl-[acp] => (3R)-3-Hydroxydecanoyl-[acyl-carrier protein]. Reaction R04534.
Step 15: (3R)-3-Hydroxydecanoyl-[acyl-carrier protein] => trans-Dec-2-enoyl-[acp]. (3R)-3-Hydroxydecanoyl-[acyl-carrier protein] <=> trans-Dec-2-enoyl-[acp] + H2O (R04535, EC 4.2.1.59). Catalysed by 3-hydroxyacyl-[acyl-carrier protein] dehydratase / trans-2-decenoyl-[acyl-carrier protein] isomerase: fabA; 3-hydroxyacyl-[acyl-carrier-protein] dehydratase: fabZ.
Step 16: trans-Dec-2-enoyl-[acp] => Decanoyl-[acp]. Decanoyl-[acp] + NAD+ <=> trans-Dec-2-enoyl-[acp] + NADH + H+ (R04961, EC 1.3.1.9). Catalysed by enoyl-[acyl-carrier protein] reductase I: fabI. Alternatively: Decanoyl-[acp] + NADP+ <=> trans-Dec-2-enoyl-[acp] + NADPH + H+ (R04962, EC 1.3.1.10). Catalysed by enoyl-[acyl-carrier protein] reductase I: fabI.
Step 17: Decanoyl-[acp] + Malonyl-[acyl-carrier protein] => 3-Oxododecanoyl-[acp]. Reaction R04963.
Step 18: 3-Oxododecanoyl-[acp] => (3R)-3-Hydroxydodecanoyl-[acyl-carrier protein]. Reaction R04964.
Step 19: (3R)-3-Hydroxydodecanoyl-[acyl-carrier protein] => trans-Dodec-2-enoyl-[acp]. (3R)-3-Hydroxydodecanoyl-[acyl-carrier protein] <=> trans-Dodec-2-enoyl-[acp] + H2O (R04965, EC 4.2.1.59). Catalysed by 3-hydroxyacyl-[acyl-carrier protein] dehydratase / trans-2-decenoyl-[acyl-carrier protein] isomerase: fabA; 3-hydroxyacyl-[acyl-carrier-protein] dehydratase: fabZ.
Step 20: trans-Dodec-2-enoyl-[acp] => Dodecanoyl-[acyl-carrier protein]. Dodecanoyl-[acyl-carrier protein] + NAD+ <=> trans-Dodec-2-enoyl-[acp] + NADH + H+ (R04724, EC 1.3.1.9). Catalysed by enoyl-[acyl-carrier protein] reductase I: fabI. Alternatively: Dodecanoyl-[acyl-carrier protein] + NADP+ <=> trans-Dodec-2-enoyl-[acp] + NADPH + H+ (R04725, EC 1.3.1.10). Catalysed by enoyl-[acyl-carrier protein] reductase I: fabI.
Step 21: Dodecanoyl-[acyl-carrier protein] + Malonyl-[acyl-carrier protein] => 3-Oxotetradecanoyl-[acp]. Reaction R04726.
Step 22: 3-Oxotetradecanoyl-[acp] => (3R)-3-Hydroxytetradecanoyl-[acyl-carrier protein]. Reaction R04566.
Step 23: (3R)-3-Hydroxytetradecanoyl-[acyl-carrier protein] => trans-Tetradec-2-enoyl-[acp]. (3R)-3-Hydroxytetradecanoyl-[acyl-carrier protein] <=> trans-Tetradec-2-enoyl-[acp] + H2O (R04568, EC 4.2.1.59). Catalysed by 3-hydroxyacyl-[acyl-carrier protein] dehydratase / trans-2-decenoyl-[acyl-carrier protein] isomerase: fabA; 3-hydroxyacyl-[acyl-carrier-protein] dehydratase: fabZ.
Step 24: trans-Tetradec-2-enoyl-[acp] => Tetradecanoyl-[acp]. Tetradecanoyl-[acp] + NAD+ <=> trans-Tetradec-2-enoyl-[acp] + NADH + H+ (R04966, EC 1.3.1.9). Catalysed by enoyl-[acyl-carrier protein] reductase I: fabI. Alternatively: Tetradecanoyl-[acp] + NADP+ <=> trans-Tetradec-2-enoyl-[acp] + NADPH + H+ (R04967, EC 1.3.1.10). Catalysed by enoyl-[acyl-carrier protein] reductase I: fabI.
Step 25: Tetradecanoyl-[acp] + Malonyl-[acyl-carrier protein] => 3-Oxohexadecanoyl-[acp]. Reaction R04968.
Step 26: 3-Oxohexadecanoyl-[acp] => (3R)-3-Hydroxypalmitoyl-[acyl-carrier protein]. Reaction R04543.
Step 27: (3R)-3-Hydroxypalmitoyl-[acyl-carrier protein] => trans-Hexadec-2-enoyl-[acp]. (3R)-3-Hydroxypalmitoyl-[acyl-carrier protein] <=> trans-Hexadec-2-enoyl-[acp] + H2O (R04544, EC 4.2.1.59). Catalysed by 3-hydroxyacyl-[acyl-carrier protein] dehydratase / trans-2-decenoyl-[acyl-carrier protein] isomerase: fabA; 3-hydroxyacyl-[acyl-carrier-protein] dehydratase: fabZ.
Step 28: trans-Hexadec-2-enoyl-[acp] => Hexadecanoyl-[acp]. Hexadecanoyl-[acp] + NAD+ <=> trans-Hexadec-2-enoyl-[acp] + NADH + H+ (R04969, EC 1.3.1.9). Catalysed by enoyl-[acyl-carrier protein] reductase I: fabI. Alternatively: Hexadecanoyl-[acp] + NADP+ <=> trans-Hexadec-2-enoyl-[acp] + NADPH + H+ (R04970, EC 1.3.1.10). Catalysed by enoyl-[acyl-carrier protein] reductase I: fabI.

[Further reactions]
* 3-Oxohexanoyl-CoA <=> Butanoyl-CoA + Acetyl-CoA. Acetyl-CoA + Butanoyl-CoA <=> CoA + 3-Oxohexanoyl-CoA (R01177, EC 2.3.1.9). Catalysed by acetyl-CoA C-acetyltransferase: V8L73_16860.
* Acetoacetyl-CoA <=> Acetyl-CoA. 2 Acetyl-CoA <=> CoA + Acetoacetyl-CoA (R00238, EC 2.3.1.9). Catalysed by acetyl-CoA C-acetyltransferase: V8L73_16860.
* Acetyl-CoA => Malonyl-CoA. ATP + Acetyl-CoA + HCO3- <=> ADP + Orthophosphate + Malonyl-CoA (R00742, EC 6.4.1.2). Catalysed by acetyl-CoA carboxylase, biotin carboxylase subunit: accC (V8L73_15465); acetyl-CoA carboxylase carboxyl transferase subunit beta: accD (V8L73_12440); acetyl-CoA carboxylase biotin carboxyl carrier protein: accB (V8L73_15460).
* Malonyl-CoA => Malonyl-[acyl-carrier protein]. Malonyl-CoA + Acyl-carrier protein <=> CoA + Malonyl-[acyl-carrier protein] (R01626, EC 2.3.1.39). Catalysed by [acyl-carrier-protein] S-malonyltransferase: fabD (V8L73_09065).
* Hexadecanoic acid => Palmitoyl-CoA. ATP + Hexadecanoic acid + CoA <=> AMP + Palmitoyl-CoA + Diphosphate (R01280, EC 6.2.1.3). Catalysed by long-chain-fatty-acid---CoA ligase: fadD (V8L73_08780).
* (3R)-3-Hydroxyoctadecanoyl-[acyl-carrier protein] => (2E)-Octadecenoyl-[acp]. (3R)-3-Hydroxyoctadecanoyl-[acyl-carrier protein] <=> (2E)-Octadecenoyl-[acp] + H2O (R07764, EC 2.3.1.-, 4.2.1.-). Catalysed by 3-hydroxyacyl-[acyl-carrier-protein] dehydratase: fabZ.
* (2E)-Octadecenoyl-[acp] => Octadecanoyl-[acyl-carrier protein]. (2E)-Octadecenoyl-[acp] + NADH + H+ <=> Octadecanoyl-[acyl-carrier protein] + NAD+ (R07765, EC 1.3.1.9). Catalysed by enoyl-[acyl-carrier protein] reductase I: fabI.

The pathway described above: Fatty acid metabolism - Leminorella grimontii
KEGG pathway lgb01212
Class: Pathway map

[Modules complete in this genome]
* beta-Oxidation, acyl-CoA synthesis (M00086)
* Fatty acid biosynthesis, elongation (M00083)
